Retinol metabolism in an organism or community that the file does not name
Subsystem of HepG2_ecModel_batch (SysBioChalmers/EnzymeConstrained_humanModels), a genome-scale metabolic model of an organism or community that the file does not name. It holds 18 reactions and 1 gene.
The model file names no subsystems; reactions are grouped by the subsystem or pathway that their identifiers have in BiGG, VMH, KEGG or MetaCyc, so a group may be only a fragment of its pathway.

reaction | equation | compartment | EC | gene rule | PMID
HMR_6650 | retinal -> 9-cis-retinal | endoplasmic reticulum | - | RBP1 | -
HMR_6643 | retinol -> 9-cis-retinol | cytosol | - | RBP1 | -
HMR_6645 | retinol -> 13-cis-retinol | cytosol | - | RBP1 | -
HMR_6651 | retinal -> 11-cis-retinal | cytosol | - | RBP1 | -
HMR_6659 | 9-cis-retinoate -> retinoate | cytosol | - | - | -
HMR_8698 | H+ + NADPH + retinoate -> H2O + NADP+ + retinal | cytosol | - | - | -
(reversible) | PE-LD pool + retinal -> APE + H+ + H2O | cytosol | - | - | -
HMR_6690 | APE + H+ + H2O -> PE-LD pool + retinal | cytosol | - | - | -
(reversible) | APE + H+ + retinal -> A2PE-H2 + H2O | cytosol | - | - | -
HMR_6691 | A2PE-H2 + H2O -> APE + H+ + retinal | cytosol | - | - | -
(reversible) | H2O + NADP+ + retinal -> H+ + NADPH + retinoate | cytosol | - | - | -
(reversible) | retinoate -> 9-cis-retinoate | cytosol | - | - | -
HMR_6692 | A2PE-H2 + FAD -> A2PE + FADH2 | cytosol | - | - | -
HMR_6693 | A2PE + H2O -> N-retinylidene-N-retinylethanolamine + phosphatidate-LD-PE pool | cytosol | - | - | -
(reversible) | N-retinylidene-N-retinylethanolamine + phosphatidate-LD-PE pool -> A2PE + H2O | cytosol | - | - | -
(reversible) | A2PE + FADH2 -> A2PE-H2 + FAD | cytosol | - | - | -
HMR_8711 | 11-cis-retinol -> retinol | cytosol | - | - | -
(reversible) | retinol -> 11-cis-retinol | cytosol | - | - | -